Valine, leucine and isoleucine biosynthesis in Shigella boydii CDC 3083-94
Subsystem of Shigella_2 (cgj-tang/MAMBO_MCMC_run), a genome-scale metabolic model of Shigella boydii CDC 3083-94. It holds 11 reactions and 7 genes.
The model file names no subsystems; reactions are grouped by the subsystem or pathway that their identifiers have in BiGG, VMH, KEGG or MetaCyc, so a group may be only a fragment of its pathway.

- 2-Aceto-2-hydroxybutanoate <-> (R)-3-Hydroxy-3-methyl-2-oxopentanoate in the cytosol_0. (S)-2-Aceto-2-hydroxybutanoate:NADP+ oxidoreductase (isomerizing) (EC 1.1.1.86, 5.4.99.3), encoded by (fig|344609.11.peg.4542) or (fig|344609.11.peg.4542).
- NADP + 2,3-Dihydroxy-3-methylvalerate <-> NADPH + H+ + (R)-3-Hydroxy-3-methyl-2-oxopentanoate in the cytosol_0. 2 3 Dihydroxy 3 methylpentanoate NADP oxidoreductase isomerizing (EC 1.1.1.86), encoded by (fig|344609.11.peg.4542) or (fig|344609.11.peg.4542).
- Pyruvate + L-Valine <-> L-Alanine + 3-Methyl-2-oxobutanoate in the cytosol_0. L-Valine:pyruvate aminotransferase (EC 2.6.1.66), encoded by fig|344609.11.peg.4332.
- H2O + Acetyl-CoA + 3-Methyl-2-oxobutanoate -> CoA + H+ + 2-Isopropylmalate in the cytosol_0. acetyl CoA 3 methyl 2 oxobutanoate C acetyltransferase thioester hydrolysing carboxymethyl forming (EC 2.3.3.13, 4.1.3.12), encoded by fig|344609.11.peg.117.
- 2-Isopropylmalate <-> H2O + 2-Isopropylmaleate in the cytosol_0. 2-Isopropylmalate hydro-lyase (EC 4.2.1.33), encoded by (fig|344609.11.peg.114) or (fig|344609.11.peg.115) or ((fig|344609.11.peg.115) and (fig|344609.11.peg.114)).
- 3-Isopropylmalate <-> H2O + 2-Isopropylmaleate in the cytosol_0. 3-Isopropylmalate hydro-lyase (EC 4.2.1.33), encoded by (fig|344609.11.peg.114) or (fig|344609.11.peg.115) or ((fig|344609.11.peg.115) and (fig|344609.11.peg.114)).
- NAD + 3-Isopropylmalate <-> NADH + H+ + 2-isopropyl-3-oxosuccinate in the cytosol_0. 3-Isopropylmalate:NAD+ oxidoreductase (EC 1.1.1.85), encoded by (fig|344609.11.peg.116) or (fig|344609.11.peg.116).
- H+ + 2-isopropyl-3-oxosuccinate -> CO2 + 4MOP in the cytosol_0. 2-Oxo-4-methyl-3-carboxypentanoate decarboxylation, encoded by fig|344609.11.peg.116.
- 2,3-Dihydroxy-3-methylvalerate -> H2O + 3MOP in the cytosol_0. 2 3 Dihydroxy 3 methylpentanoate hydro lyase (EC 4.2.1.9), encoded by fig|344609.11.peg.4545.
- NADH + CO2 + 2-Oxobutyrate <-> NAD + D-erythro-3-Methylmalate in the cytosol_0. 2R 3S 3 methylmalate NAD oxidoreductase (EC 1.1.1.85), encoded by fig|344609.11.peg.116.
- NADP + 2,3-Dihydroxy-isovalerate <-> NADPH + H+ + 2-Oxo-3-hydroxyisovalerate in the cytosol_0. 2 3 Dihydroxy 3 methylbutanoate NADP oxidoreductase isomerizing (EC 1.1.1.86), encoded by (fig|344609.11.peg.4542) or (fig|344609.11.peg.4542).